One subsystem of 699037.5.PATRIC.KEGGprot.bhi (csbl/cdifficile_diet_interactions), a genome-scale metabolic model of an organism or community that the file does not name: 6 reactions and 1 gene.
The model file names no subsystems; reactions are grouped by the subsystem or pathway that their identifiers have in BiGG, VMH, KEGG or MetaCyc, so a group may be only a fragment of its pathway.
Gene identifiers with a prefix, such as cdf:CD630_09900, appear to be sequence matches in KEGG and can belong to other species.

- 2-(2'-Methylthio)ethylmalate ⇌ 3-(2'-Methylthio)ethylmalate in the cytosol. 2-(2'-methylthio)ethylmalate hydroxymutase (EC 5.4.4.-), encoded by cdf:CD630_09900.
- 2-(7'-Methylthio)heptylmalate ⇌ 3-(7'-Methylthio)heptylmalate in the cytosol. 2-(3'-methylthio)heptylmalate hydroxymutase (EC 5.4.4.-), encoded by cdf:CD630_09900.
- 2-(4'-Methylthio)butylmalate ⇌ 3-(4'-Methylthio)butylmalate in the cytosol. 2-(3'-methylthio)butylmalate hydroxymutase (EC 5.4.4.-), encoded by cdf:CD630_09900.
- 2-(5'-Methylthio)pentylmalate ⇌ 3-(5'-Methylthio)pentylmalate in the cytosol. 2-(3'-methylthio)pentylmalate hydroxymutase (EC 5.4.4.-), encoded by cdf:CD630_09900.
- 2-(6'-Methylthio)hexylmalate ⇌ 3-(6'-Methylthio)hexylmalate in the cytosol. 2-(3'-methylthio)hexylmalate hydroxymutase (EC 5.4.4.-), encoded by cdf:CD630_09900.
- 2-(3'-Methylthio)propylmalate ⇌ 3-(3'-Methylthio)propylmalate in the cytosol. 2-(3'-methylthio)propylmalate hydroxymutase (EC 5.4.4.-), encoded by cdf:CD630_09900.

Subsystem: Glucosinolate biosynthesis